Cardiolipin Biosynthesis CL(i-16:0/a-17:0/i-20:0/i-21:0) (PW436355)

Organism: Mus musculus
Category: Metabolic
Propagated by homology from PW375134

Description:
Cardiolipin (CL) is an important component of the inner mitochondrial membrane where it constitutes about 20% of the total lipid composition. It is essential for the optimal function of numerous enzymes that are involved in mitochondrial energy metabolism (Wikipedia). Cardiolipin biosynthesis occurs mainly in the mitochondria, but there also exists an alternative synthesis route for CDP-diacylglycerol that takes place in the endoplasmic reticulum. This second route may supplement this pathway. All membrane-localized enzymes are coloured dark green in the image. First, dihydroxyacetone phosphate (or glycerone phosphate) from glycolysis is used by the cytosolic enzyme glycerol-3-phosphate dehydrogenase [NAD(+)] to synthesize sn-glycerol 3-phosphate. Second, the mitochondrial outer membrane enzyme glycerol-3-phosphate acyltransferase esterifies an acyl-group to the sn-1 position of sn-glycerol 3-phosphate to form 1-acyl-sn-glycerol 3-phosphate (lysophosphatidic acid or LPA). Third, the enzyme 1-acyl-sn-glycerol-3-phosphate acyltransferase converts LPA into phosphatidic acid (PA or 1,2-diacyl-sn-glycerol 3-phosphate) by esterifying an acyl-group to the sn-2 position of the glycerol backbone. PA is then transferred to the inner mitochondrial membrane to continue cardiolipin synthesis. Fourth, magnesium-dependent phosphatidate cytidylyltransferase catalyzes the conversion of PA into CDP-diacylglycerol. Fifth, CDP-diacylglycerol--glycerol-3-phosphate 3-phosphatidyltransferase synthesizes phosphatidylglycerophosphate (PGP). Sixth, phosphatidylglycerophosphatase and protein-tyrosine phosphatase dephosphorylates PGP to form phosphatidylglycerol (PG). Last, cardiolipin synthase catalyzes the synthesis of cardiolipin by transferring a phosphatidyl group from a second CDP-diacylglycerol to PG. It requires a divalent metal cation cofactor.

Proteins:
Glycerol-3-phosphate dehydrogenase [NAD(+)], cytoplasmic (Gpd1, P13707); Glycerol-3-phosphate dehydrogenase [NAD(+)], cytoplasmic (Gpd1, Q5DTS5); 1-Acyl-sn-glycerol-3-phosphate acyltransferase epsilon (Agpat5, Q9D1E8); 1-acyl-sn-glycerol-3-phosphate acyltransferase epsilon (Agpat5, Q8CGN6); Phosphatidate cytidylyltransferase 2 (Cds2, Q99L43); Phosphatidate cytidylyltransferase 2 (Cds2, Q6NSU1); CDP-diacylglycerol--glycerol-3-phosphate 3-phosphatidyltransferase, mitochondrial (Pgs1, Q8BHF7); CDP-diacylglycerol--glycerol-3-phosphate 3-phosphatidyltransferase, mitochondrial (Pgs1, Q8R4R7); Phosphatidylglycerophosphatase and protein-tyrosine phosphatase 1 (Ptpmt1, Q66GT5); Phosphatidylglycerophosphatase and protein-tyrosine phosphatase 1 (Ptpmt1, Q9D622); Glycerol-3-phosphate acyltransferase; Cardiolipin synthase

Genes in the diagram:
Gpam, Crls1

Metabolites:
Anteisoheptadecanoyl-CoA; CDP-DG(i-16:0/a-17:0); CDP-DG(i-20:0/i-21:0); Coenzyme A; Cytidine monophosphate; Cytidine triphosphate; Dihydroxyacetone phosphate; Glycerol 3-phosphate; Hydrogen Ion; Isohexadecanoyl-CoA; NAD; NADH; PG(16:0/16:0); Phosphate; Pyrophosphate; Water

Reactions among these elements:
1. Dihydroxyacetone phosphate + NADH => Glycerol 3-phosphate + NAD; catalyst: Glycerol-3-phosphate dehydrogenase [NAD(+)], cytoplasmic (Gpd1)